A KEGG organism pathway
Organism: Gluconobacter oxydans DSM 3504 (Prokaryotes > Bacteria > Alphaproteobacteria > Gluconobacter)
Derived from the reference map by orthology, which does not show that the pathway is active here.

[Reactions]
- 2-Hydroxycyclohexane-1-carbonyl-CoA => 2-Oxocyclohexane-1-carbonyl-CoA. 2-Hydroxycyclohexane-1-carbonyl-CoA + NAD+ <=> 2-Oxocyclohexane-1-carbonyl-CoA + NADH + H+ (R05582, EC 1.1.1.-). Catalysed by 2-hydroxycyclohexanecarboxyl-CoA dehydrogenase: lvr (GLS_c09490).
- Cyclohexane-1-carboxylate => trans-4-Hydroxycyclohexanecarboxylate. Cyclohexane-1-carboxylate + 2 Reduced ferredoxin + Oxygen + 2 H+ <=> trans-4-Hydroxycyclohexanecarboxylate + 2 Oxidized ferredoxin + H2O (R13327, EC 1.14.15.40). Catalysed by ferredoxin, 2Fe-2S: fdxB (GLS_c15020).

The pathway described above: Benzoate degradation - Gluconobacter oxydans DSM 3504
KEGG pathway goy00362
Class: Metabolism > Xenobiotics biodegradation and metabolism
